SRR9206330.asm1 (Gibbons-Lab/2021_microbiome_course_data): Transport of unknown mechanism
Organism: an organism or community that the file does not name
7 reactions.
The model file names no subsystems; reactions are grouped by the subsystem or pathway that their identifiers have in BiGG, VMH, KEGG or MetaCyc, so a group may be only a fragment of its pathway.

reaction | equation | compartment | EC | gene rule | PMID
4 Aminobenzoate mitochondrial transport via diffusion | 4-Aminobenzoate [cytosol] <=> 4-Aminobenzoate [extracellular space] | several | - | - | -
Acetamide transport, extracellular | Acetamide [extracellular space] => Acetamide [cytosol] | several | - | - | -
AM2Et | 2-Aminoethylphosphonate [extracellular space] => 2-Aminoethylphosphonate [cytosol] | several | - | - | -
Release of biotin across the basolatral membrane | Biotin [cytosol] <=> Biotin [extracellular space] | several | - | - | -
DH23t | 2,3-Dihydroxybenzoate [cytosol] + H+ [cytosol] => 2,3-dihydroxybenzoate [extracellular space] | several | - | - | -
DHPt | 4,5-dihydroxy-2,3-pentanedione [cytosol] => 4,5-dihydroxy-2,3-pentanedione [extracellular space] | several | - | - | -
IBTOLt | Isobutanol [cytosol] => Isobutanol [extracellular space] | several | - | - | -